Glycerophospholipid metabolism in Streptococcus agalactiae LADL 90 503
Subsystem of AGORA2 Streptococcus agalactiae LADL 90 503, a genome-scale metabolic model of Streptococcus agalactiae LADL 90 503, version 2.01. It holds 134 reactions and 40 genes.

reaction | equation | compartment | EC | gene rule | PMID
14-methyl-hexa-decanoyl-ACP[acyl-carrier-protein] transferase | 14-methyl-hexa-decanoyl-ACP + Coenzyme A ⇌ acyl carrier protein + fa12coa,Anteiso-C17:0 CoA Anteisoheptadecanoyl-CoA | cytosol | 2.3.1.180 | GBS90503_RS04180 or WP_001044785.1 | -
2-methylbutanoyl-CoA[acyl-carrier-protein] transferase | 2-methylbutanoyl-CoA(4-) + acyl carrier protein ⇌ 2-methylbutanoyl-ACP,2-methylbutyryl-ACP + Coenzyme A | cytosol | 2.3.1.180 | WP_001044785.1 or GBS90503_RS04180 | -
12-methyl-tetra-decanoyl-ACP[acyl-carrier-protein] transferase | 12-methyl-tetra-decanoyl-ACP + Coenzyme A ⇌ acyl carrier protein + fa4coa,Anteiso-C15:0 CoA Anteisopentadecanoyl-CoA | cytosol | 2.3.1.180 | GBS90503_RS04180 or WP_001044785.1 | -
2-methylpropionyl-CoA[acyl-carrier-protein] transferase | acyl carrier protein + isobutyryl-CoA(4-) ⇌ 2-methylpropionyl-ACP,isobutyryl-ACP + Coenzyme A | cytosol | 2.3.1.180 | GBS90503_RS04180 or WP_001044785.1 | -
14-methyl-pentadecanoyl-ACP[acyl-carrier-protein] transferase | 14-methyl-pentadecanoyl-ACP + Coenzyme A ⇌ acyl carrier protein + fa6coa,Iso-C16:0 CoA Isohexadecanoyl-CoA | cytosol | 2.3.1.180 | GBS90503_RS04180 or WP_001044785.1 | -
15-methyl-hexa-decanoyl-ACP[acyl-carrier-protein] transferase | 15-methyl-hexa-decanoyl-ACP + Coenzyme A ⇌ acyl carrier protein + fa11coa, Iso-C17:0 CoA Isoheptadecanoyl-CoA | cytosol | 2.3.1.180 | WP_001044785.1 or GBS90503_RS04180 | -
13-methyl-tetra-decanoyl-ACP[acyl-carrier-protein] transferase | 13-methyl-tetra-decanoyl-ACP + Coenzyme A ⇌ acyl carrier protein + fa3coa,Iso-C15:0 CoA Isopentadecanoyl-CoA | cytosol | 2.3.1.180 | GBS90503_RS04180 or WP_001044785.1 | -
12-methyl-tridecanoyl-ACP[acyl-carrier-protein] transferase | 12-methyl-tridecanoyl-ACP + Coenzyme A ⇌ acyl carrier protein + fa1coa,Iso-C14:0 CoA Isotetradecanoyl-CoA | cytosol | 2.3.1.180 | GBS90503_RS04180 or WP_001044785.1 | -
3-methylbutanoyl-CoA[acyl-carrier-protein] transferase | acyl carrier protein + Isovaleryl-CoA ⇌ 3-methylbutanoyl-ACP,isovaleryl-ACP + Coenzyme A | cytosol | 2.3.1.180 | WP_001044785.1 or GBS90503_RS04180 | -
hexadecanoyl-ACP[acyl-carrier-protein] transferase | Coenzyme A + Palmitoyl-ACP (n-C16:0ACP) ⇌ acyl carrier protein + Palmitoyl-CoA (n-C16:0CoA) | cytosol | 2.3.1.180 | WP_001044785.1 or GBS90503_RS04180 | -
stearyl-ACP[acyl-carrier-protein] transferase | Coenzyme A + Octadecanoyl-ACP (n-C18:0ACP) ⇌ acyl carrier protein + Stearoyl-CoA (n-C18:0CoA) | cytosol | 2.3.1.180 | GBS90503_RS04180 or WP_001044785.1 | -
tetradecanoyl-ACP[acyl-carrier-protein] transferase | Coenzyme A + Myristoyl-ACP (n-C14:0ACP) ⇌ acyl carrier protein + Tetradecanoyl-CoA (n-C14:0CoA) | cytosol | 2.3.1.180 | WP_001044785.1 or GBS90503_RS04180 | -
myristoyl-1-acylglycerol-3-phosphate O-acyltransferase | 1-tetradecanoyl-sn-glycerol 3-phosphate + Tetradecanoyl-CoA (n-C14:0CoA) → Coenzyme A + 1,2-ditetradecanoyl-sn-glycerol 3-phosphate | cytosol | 2.3.1.51 | WP_000500212.1 or GBS90503_RS10790 | -
CDP-diacylglycerol synthetase (n-C14:0) | CTP + proton + 1,2-ditetradecanoyl-sn-glycerol 3-phosphate → CDP-1,2-ditetradecanoylglycerol + Diphosphate | cytosol | 2.7.7.41 | GBS90503_RS04660 or QOR44_RS09075 [WP_000664686.1] | -
Phosphatidylglycerol synthase (n-C14:0) | CDP-1,2-ditetradecanoylglycerol + Glycerol 3-phosphate → CMP + proton + Phosphatidylglycerophosphate (ditetradecanoyl, n-C14:0) | cytosol | 2.7.8.5 | WP_000239227.1 or GBS90503_RS03290 | -
phosphatidylglycerol phosphate phosphatase (n-C14:0) | Water + Phosphatidylglycerophosphate (ditetradecanoyl, n-C14:0) → Phosphatidylglycerol (ditetradecanoyl, n-C14:0) + hydrogenphosphate | cytosol | 3.1.3.27 | GBS90503_RS08015 | -
myristoyl-cardiolipin synthase | 2 Phosphatidylglycerol (ditetradecanoyl, n-C14:0) ⇌ cardiolipin (tetratetradecanoyl, n-C14:0) + Glycerol | cytosol | 2.7.8.- | GBS90503_RS03645 | -
palmitoyl-cardiolipin synthase | 2 Phosphatidylglycerol (dihexadecanoyl, n-C16:0) ⇌ cardiolipin (tetrahexadecanoyl, n-C16:0) + Glycerol | cytosol | 2.7.8.- | GBS90503_RS03645 | -
stearoyl-cardiolipin synthase | 2 Phosphatidylglycerol (dioctadecanoyl, n-C18:0) ⇌ cardiolipin (tetraoctadecanoyl, n-C18:0) + Glycerol | cytosol | 2.7.8.- | GBS90503_RS03645 | -
anteisopentadecanoyl-cardiolipin synthase | 2 Phosphatidylglycerol (12-methyl-tetradecanoyl, anteiso-C15) ⇌ cardiolipin (12-methyl-tetradecanoyl, anteiso-C15) + Glycerol | cytosol | 2.7.8.- | GBS90503_RS03645 | -
anteisoheptadecanoyl-cardiolipin synthase | 2 Phosphatidylglycerol (14-methyl-hexadecanoyl, anteiso-C17) ⇌ cardiolipin (14-methyl-hexadecanoyl, anteiso-C17) + Glycerol | cytosol | 2.7.8.- | GBS90503_RS03645 | -
isotetradecanoyl-cardiolipin synthase | 2 Phosphatidylglycerol (12-methyltridecanoyl, iso-C14) ⇌ cardiolipin (12-methyl-tridecanoyl, iso-C14) + Glycerol | cytosol | 2.7.8.- | GBS90503_RS03645 | -
isopentadecanoyl-cardiolipin synthase | 2 Phosphatidylglycerol (13-methyltetradecanoyl, iso-C15) ⇌ cardiolipin (13-methyl-tetradecanoyl, iso-C15) + Glycerol | cytosol | 2.7.8.- | GBS90503_RS03645 | -
isohexadecanoyl-cardiolipin synthase | 2 Phosphatidylglycerol (14-methylpentadecanoyl, iso-C16) ⇌ cardiolipin (14-methyl-pentadecanoyl, iso-C16) + Glycerol | cytosol | 2.7.8.- | GBS90503_RS03645 | -
isoheptadecanoyl-cardiolipin synthase | 2 Phosphatidylglycerol (15-methyl-hexadecanoyl, iso-C17) ⇌ cardiolipin (15-methyl-hexadecanoyl, iso-C17) + Glycerol | cytosol | 2.7.8.- | GBS90503_RS03645 | -
Glycerol dehydrogenase | Glycerol + Nicotinamide adenine dinucleotide → glycerone + proton + Nicotinamide adenine dinucleotide - reduced | cytosol | 1.1.1.6 | (WP_000210841.1 or GBS90503_RS05450) or (GBS90503_RS05450 or WP_000210841.1) | -
Glycerol Kinase | ATP + Glycerol → ADP + Glycerol 3-phosphate + proton | cytosol | 2.7.1.30 | - | -
glycerol-3-phosphate acyltransferase (C12:0) | Dodecanoyl-ACP (n-C12:0ACP) + Glycerol 3-phosphate → 1-acyl-sn-glycerol 3-phosphate(2-) + acyl carrier protein | cytosol | 2.3.1.15 | WP_001884057.1 or (GBS90503_RS04535 and GBS90503_RS08500) | -
1-tetradecanoyl-sn-glycerol 3-phosphate O-acyltransferase (n-C12:0) | 1-acyl-sn-glycerol 3-phosphate(2-) + Dodecanoyl-ACP (n-C12:0ACP) → acyl carrier protein + 1,2-didodecanoyl-sn-glycerol 3-phosphate | cytosol | 2.3.1.51 | GBS90503_RS10790 or WP_000500212.1 | -
CDP-diacylglycerol synthetase (n-C12:0) | CTP + proton + 1,2-didodecanoyl-sn-glycerol 3-phosphate → CDP-1,2-didodecanoylglycerol + Diphosphate | cytosol | 2.7.7.41 | QOR44_RS09075 [WP_000664686.1] or GBS90503_RS04660 | -
Phosphatidylglycerol synthase (n-C12:0) | CDP-1,2-didodecanoylglycerol + Glycerol 3-phosphate → CMP + proton + Phosphatidylglycerophosphate (didodecanoyl, n-C12:0) | cytosol | 2.7.8.5 | WP_000239227.1 or GBS90503_RS03290 | -
phosphatidylglycerol phosphate phosphatase (n-C14:0) | Water + Phosphatidylglycerophosphate (didodecanoyl, n-C12:0) → Phosphatidylglycerol (didodecanoyl, n-C12:0) + hydrogenphosphate | cytosol | 3.1.3.27 | GBS90503_RS08015 | -
glycerol-3-phosphate acyltransferase (C14:0) | Glycerol 3-phosphate + Myristoyl-ACP (n-C14:0ACP) → 1-tetradecanoyl-sn-glycerol 3-phosphate + acyl carrier protein | cytosol | 2.3.1.15 | WP_001884057.1 or (GBS90503_RS08500 and GBS90503_RS04535) | -
1-tetradecanoyl-sn-glycerol 3-phosphate O-acyltransferase (n-C14:0) | 1-tetradecanoyl-sn-glycerol 3-phosphate + Myristoyl-ACP (n-C14:0ACP) → acyl carrier protein + 1,2-ditetradecanoyl-sn-glycerol 3-phosphate | cytosol | 2.3.1.51 | WP_000500212.1 or GBS90503_RS10790 | -
glycerol-3-phosphate acyltransferase (C14:1) | Glycerol 3-phosphate + cis-tetradec-7-enoyl-[acyl-carrier protein] (n-C14:1) → 1-tetradec-7-enoyl-sn-glycerol 3-phosphate + acyl carrier protein | cytosol | 2.3.1.15 | WP_001884057.1 or (GBS90503_RS08500 and GBS90503_RS04535) | -
1-tetradec-7-enoyl-sn-glycerol 3-phosphate O-acyltransferase (n-C14:1) | 1-tetradec-7-enoyl-sn-glycerol 3-phosphate + cis-tetradec-7-enoyl-[acyl-carrier protein] (n-C14:1) → acyl carrier protein + 1,2-ditetradec-7-enoyl-sn-glycerol 3-phosphate | cytosol | 2.3.1.51 | WP_000500212.1 or GBS90503_RS10790 | -
CDP-diacylglycerol synthetase (n-C14:1) | CTP + proton + 1,2-ditetradec-7-enoyl-sn-glycerol 3-phosphate → CDP-1,2-ditetradec-7-enoylglycerol + Diphosphate | cytosol | 2.7.7.41 | QOR44_RS09075 [WP_000664686.1] or GBS90503_RS04660 | -
Phosphatidylglycerol synthase (n-C14:1) | CDP-1,2-ditetradec-7-enoylglycerol + Glycerol 3-phosphate → CMP + proton + Phosphatidylglycerophosphate (ditetradec-7-enoyl, n-C14:1) | cytosol | 2.7.8.5 | WP_000239227.1 or GBS90503_RS03290 | -
phosphatidylglycerol phosphate phosphatase (n-C14:1) | Water + Phosphatidylglycerophosphate (ditetradec-7-enoyl, n-C14:1) → Phosphatidylglycerol (ditetradec-7-enoyl, n-C14:1) + hydrogenphosphate | cytosol | 3.1.3.27 | GBS90503_RS08015 | -
glycerol-3-phosphate acyltransferase (C16:0) | Glycerol 3-phosphate + Palmitoyl-ACP (n-C16:0ACP) → 1-hexadecanoyl-sn-glycerol 3-phosphate + acyl carrier protein | cytosol | 2.3.1.15 | WP_001884057.1 or (GBS90503_RS08500 and GBS90503_RS04535) | -
palmitoyl-1-acylglycerol-3-phosphate O-acyltransferase | 1-hexadecanoyl-sn-glycerol 3-phosphate + Palmitoyl-CoA (n-C16:0CoA) → Coenzyme A + 1,2-dihexadecanoyl-sn-glycerol 3-phosphate | cytosol | 2.3.1.51 | WP_000500212.1 or GBS90503_RS10790 | -
CDP-diacylglycerol synthetase (n-C16:0) | CTP + proton + 1,2-dihexadecanoyl-sn-glycerol 3-phosphate → CDP-1,2-dihexadecanoylglycerol + Diphosphate | cytosol | 2.7.7.41 | QOR44_RS09075 [WP_000664686.1] or GBS90503_RS04660 | -
Phosphatidylglycerol synthase (n-C16:0) | CDP-1,2-dihexadecanoylglycerol + Glycerol 3-phosphate → CMP + proton + Phosphatidylglycerophosphate (dihexadecanoyl, n-C16:0) | cytosol | 2.7.8.5 | WP_000239227.1 or GBS90503_RS03290 | -
phosphatidylglycerol phosphate phosphatase (n-C16:0) | Water + Phosphatidylglycerophosphate (dihexadecanoyl, n-C16:0) → Phosphatidylglycerol (dihexadecanoyl, n-C16:0) + hydrogenphosphate | cytosol | 3.1.3.27 | GBS90503_RS08015 | -
1-hexadecanoyl-sn-glycerol 3-phosphate O-acyltransferase (n-C16:0) | 1-hexadecanoyl-sn-glycerol 3-phosphate + Palmitoyl-ACP (n-C16:0ACP) → acyl carrier protein + 1,2-dihexadecanoyl-sn-glycerol 3-phosphate | cytosol | 2.3.1.51 | WP_000500212.1 or GBS90503_RS10790 | -
glycerol-3-phosphate acyltransferase (C16:1) | Glycerol 3-phosphate + cis-hexadec-9-enoyl-[acyl-carrier protein] (n-C16:1) → 1-hexadec-9-enoyl-sn-glycerol 3-phosphate + acyl carrier protein | cytosol | 2.3.1.15 | WP_001884057.1 or (GBS90503_RS04535 and GBS90503_RS08500) | -
1-hexadec-7-enoyl-sn-glycerol 3-phosphate O-acyltransferase (n-C16:1) | 1-hexadec-9-enoyl-sn-glycerol 3-phosphate + cis-hexadec-9-enoyl-[acyl-carrier protein] (n-C16:1) → acyl carrier protein + 1,2-dihexadec-9-enoyl-sn-glycerol 3-phosphate | cytosol | 2.3.1.51 | GBS90503_RS10790 or WP_000500212.1 | -
CDP-diacylglycerol synthetase (n-C16:1) | CTP + proton + 1,2-dihexadec-9-enoyl-sn-glycerol 3-phosphate → CDP-1,2-dihexadec-9-enoylglycerol + Diphosphate | cytosol | 2.7.7.41 | GBS90503_RS04660 or QOR44_RS09075 [WP_000664686.1] | -
Phosphatidylglycerol synthase (n-C16:1) | CDP-1,2-dihexadec-9-enoylglycerol + Glycerol 3-phosphate → CMP + proton + Phosphatidylglycerophosphate (dihexadec-9-enoyl, n-C16:1) | cytosol | 2.7.8.5 | GBS90503_RS03290 or WP_000239227.1 | -
phosphatidylglycerol phosphate phosphatase (n-C16:1) | Water + Phosphatidylglycerophosphate (dihexadec-9-enoyl, n-C16:1) → Phosphatidylglycerol (dihexadec-9-enoyl, n-C16:1) + hydrogenphosphate | cytosol | 3.1.3.27 | GBS90503_RS08015 | -
glycerol-3-phosphate acyltransferase (C18:0) | Glycerol 3-phosphate + Octadecanoyl-ACP (n-C18:0ACP) → 1-octadecanoyl-sn-glycerol 3-phosphate + acyl carrier protein | cytosol | 2.3.1.15 | WP_001884057.1 or (GBS90503_RS04535 and GBS90503_RS08500) | -
stearoyl-1-acylglycerol-3-phosphate O-acyltransferase | 1-octadecanoyl-sn-glycerol 3-phosphate + Stearoyl-CoA (n-C18:0CoA) → Coenzyme A + 1,2-dioctadecanoyl-sn-glycerol 3-phosphate | cytosol | 2.3.1.51 | GBS90503_RS10790 or WP_000500212.1 | -
CDP-diacylglycerol synthetase (n-C18:0) | CTP + proton + 1,2-dioctadecanoyl-sn-glycerol 3-phosphate → CDP-1,2-dioctadecanoylglycerol + Diphosphate | cytosol | 2.7.7.41 | GBS90503_RS04660 or QOR44_RS09075 [WP_000664686.1] | -
Phosphatidylglycerol synthase (n-C18:0) | CDP-1,2-dioctadecanoylglycerol + Glycerol 3-phosphate → CMP + proton + Phosphatidylglycerophosphate (dioctadecanoyl, n-C18:0) | cytosol | 2.7.8.5 | WP_000239227.1 or GBS90503_RS03290 | -
phosphatidylglycerol phosphate phosphatase (n-C18:0) | Water + Phosphatidylglycerophosphate (dioctadecanoyl, n-C18:0) → Phosphatidylglycerol (dioctadecanoyl, n-C18:0) + hydrogenphosphate | cytosol | 3.1.3.27 | GBS90503_RS08015 | -
Phosphatidylserine syntase (n-C18:0) | CDP-1,2-dioctadecanoylglycerol + L-serine → CMP + proton + phosphatidylserine (dioctadecanoyl, n-C18:0) | cytosol | 2.7.8.8 | - | -
Phosphatidylserine decarboxylase (n-C18:0) | proton + phosphatidylserine (dioctadecanoyl, n-C18:0) → Carbon dioxide + phosphatidylethanolamine (dioctadecanoyl, n-C18:0) | cytosol | 4.1.1.65 | - | -
Phosphatidate phosphatase (n-C18:0) | Water + 1,2-dioctadecanoyl-sn-glycerol 3-phosphate → 1,2-Diacyl-sn-glycerol (dioctadecanoyl, n-C18:0) + hydrogenphosphate | cytosol | 3.1.3.4 | - | -
diacylglycerol kinase (n-C18:0) | 1,2-Diacyl-sn-glycerol (dioctadecanoyl, n-C18:0) + ATP → ADP + proton + 1,2-dioctadecanoyl-sn-glycerol 3-phosphate | cytosol | 2.7.1.107 | GBS90503_RS05805 or WP_000833756.1 or WP_000744287.1 | -
1-octadecanoyl-sn-glycerol 3-phosphate O-acyltransferase (n-C18:0) | 1-octadecanoyl-sn-glycerol 3-phosphate + Octadecanoyl-ACP (n-C18:0ACP) → acyl carrier protein + 1,2-dioctadecanoyl-sn-glycerol 3-phosphate | cytosol | 2.3.1.51 | GBS90503_RS10790 or WP_000500212.1 | -
glycerol-3-phosphate acyltransferase (C18:1) | Glycerol 3-phosphate + cis-octadec-11-enoyl-[acyl-carrier protein] (n-C18:1) → 1-octadec-11-enoyl-sn-glycerol 3-phosphate + acyl carrier protein | cytosol | 2.3.1.15 | WP_001884057.1 or (GBS90503_RS08500 and GBS90503_RS04535) | -
1-octadec-7-enoyl-sn-glycerol 3-phosphate O-acyltransferase (n-C18:1) | 1-octadec-11-enoyl-sn-glycerol 3-phosphate + cis-octadec-11-enoyl-[acyl-carrier protein] (n-C18:1) → acyl carrier protein + 1,2-dioctadec-11-enoyl-sn-glycerol 3-phosphate | cytosol | 2.3.1.51 | WP_000500212.1 or GBS90503_RS10790 | -
CDP-diacylglycerol synthetase (n-C18:1) | CTP + proton + 1,2-dioctadec-11-enoyl-sn-glycerol 3-phosphate → CDP-1,2-dioctadec-11-enoylglycerol + Diphosphate | cytosol | 2.7.7.41 | GBS90503_RS04660 or QOR44_RS09075 [WP_000664686.1] | -
Phosphatidylglycerol synthase (n-C18:1) | CDP-1,2-dioctadec-11-enoylglycerol + Glycerol 3-phosphate → CMP + proton + Phosphatidylglycerophosphate (dioctadec-11-enoyl, n-C18:1) | cytosol | 2.7.8.5 | WP_000239227.1 or GBS90503_RS03290 | -
phosphatidylglycerol phosphate phosphatase (n-C18:1) | Water + Phosphatidylglycerophosphate (dioctadec-11-enoyl, n-C18:1) → Phosphatidylglycerol (dioctadec-11-enoyl, n-C18:1) + hydrogenphosphate | cytosol | 3.1.3.27 | GBS90503_RS08015 | -
anteisopentadecanoyl-glycerol-3-phosphate O-acyltransferase | fa4coa,Anteiso-C15:0 CoA Anteisopentadecanoyl-CoA + Glycerol 3-phosphate + proton → 1-anteisopentadecanoyl-sn-glycerol 3-phosphate (12-methyl-tetradecanoyl, anteiso-C15) + Coenzyme A | cytosol | 2.3.1.15 | WP_001884057.1 or (GBS90503_RS08500 and GBS90503_RS04535) | -
anteisopentadecanoyl-1-acylglycerol-3-phosphate O-acyltransferase | 1-anteisopentadecanoyl-sn-glycerol 3-phosphate (12-methyl-tetradecanoyl, anteiso-C15) + fa4coa,Anteiso-C15:0 CoA Anteisopentadecanoyl-CoA → Coenzyme A + proton + 1,2-dianteisopentadecanoyl-sn-glycerol 3-phosphate (12-methyl-tetradecanoyl, anteiso-C15) | cytosol | 2.3.1.51 | GBS90503_RS10790 or WP_000500212.1 | -
anteisopentadecanoyl-phosphatidate cytidylyltransferase | CTP + proton + 1,2-dianteisopentadecanoyl-sn-glycerol 3-phosphate (12-methyl-tetradecanoyl, anteiso-C15) → CDP-1,2-dianteisopentadecanoylglycerol (12-methyl-tetradecanoyl, anteiso-C15) + Diphosphate | cytosol | 2.7.7.41 | GBS90503_RS04660 or QOR44_RS09075 [WP_000664686.1] | -
anteisopentadecanoyl-CDPdiacylglycerolsn-glycerol-3-phosphate 3-phosphatidyltransferase | CDP-1,2-dianteisopentadecanoylglycerol (12-methyl-tetradecanoyl, anteiso-C15) + Glycerol 3-phosphate → CMP + proton + Phosphatidylglycerophosphate (12-methyl-tetradecanoyl, anteiso-C15) | cytosol | 2.7.8.5 | WP_000239227.1 or GBS90503_RS03290 | -
anteisopentadecanoyl-Phosphatidylglycerophosphate phosphohydrolase | Water + Phosphatidylglycerophosphate (12-methyl-tetradecanoyl, anteiso-C15) → Phosphatidylglycerol (12-methyl-tetradecanoyl, anteiso-C15) + hydrogenphosphate | cytosol | 3.1.3.27 | GBS90503_RS08015 | -
anteisoheptadecanoyl-glycerol-3-phosphate O-acyltransferase | fa12coa,Anteiso-C17:0 CoA Anteisoheptadecanoyl-CoA + Glycerol 3-phosphate → 1-anteisoheptadecanoyl-sn-glycerol 3-phosphate (14-methyl-hexadecanoyl, anteiso-C17) + Coenzyme A | cytosol | 2.3.1.15 | WP_001884057.1 or (GBS90503_RS08500 and GBS90503_RS04535) | -
anteisoheptadecanoyl-1-acylglycerol-3-phosphate O-acyltransferase | 1-anteisoheptadecanoyl-sn-glycerol 3-phosphate (14-methyl-hexadecanoyl, anteiso-C17) + fa12coa,Anteiso-C17:0 CoA Anteisoheptadecanoyl-CoA → Coenzyme A + 1,2-dianteisoheptadecanoyl-sn-glycerol 3-phosphate (14-methyl-hexadecanoyl, anteiso-C17) | cytosol | 2.3.1.51 | WP_000500212.1 or GBS90503_RS10790 | -
anteisoheptadecanoyl-phosphatidate cytidylyltransferase | CTP + proton + 1,2-dianteisoheptadecanoyl-sn-glycerol 3-phosphate (14-methyl-hexadecanoyl, anteiso-C17) → CDP-1,2-dianteisoheptadecanoylglycerol (14-methyl-hexadecanoyl, anteiso-C17) + Diphosphate | cytosol | 2.7.7.41 | GBS90503_RS04660 or QOR44_RS09075 [WP_000664686.1] | -
anteisoheptadecanoyl-CDPdiacylglycerolsn-glycerol-3-phosphate 3-phosphatidyltransferase | CDP-1,2-dianteisoheptadecanoylglycerol (14-methyl-hexadecanoyl, anteiso-C17) + Glycerol 3-phosphate → CMP + proton + Phosphatidylglycerophosphate (14-methyl-hexadecanoyl, anteiso-C17) | cytosol | 2.7.8.5 | GBS90503_RS03290 or WP_000239227.1 | -
anteisoheptadecanoyl-Phosphatidylglycerophosphate phosphohydrolase | Water + Phosphatidylglycerophosphate (14-methyl-hexadecanoyl, anteiso-C17) → Phosphatidylglycerol (14-methyl-hexadecanoyl, anteiso-C17) + hydrogenphosphate | cytosol | 3.1.3.27 | GBS90503_RS08015 | -
anteisoheptadecanoyl-CDPdiacylglycerol-serine O-phosphatidyltransferase | CDP-1,2-dianteisoheptadecanoylglycerol (14-methyl-hexadecanoyl, anteiso-C17) + L-serine → CMP + proton + Phosphatidylserine (14-methyl-hexadecanoyl, anteiso-C17) | cytosol | 2.7.8.8 | - | -
anteisoheptadecanoyl-phosphatidylserine decarboxylase | proton + Phosphatidylserine (14-methyl-hexadecanoyl, anteiso-C17) → Carbon dioxide + Phosphatidylethanolamine (14-methyl-hexadecanoyl, anteiso-C17) | cytosol | 4.1.1.65 | - | -
anteisoheptadecanoyl-phosphatidic acid phosphatase | Water + 1,2-dianteisoheptadecanoyl-sn-glycerol 3-phosphate (14-methyl-hexadecanoyl, anteiso-C17) → 1,2-Dianteisoheptadecanoyl-sn-glycerol + hydrogenphosphate | cytosol | 3.1.3.4 | - | -
anteisoheptadecanoyl-UDP-glucosyltransferase (monoglucosyl) | 1,2-Dianteisoheptadecanoyl-sn-glycerol + UDPglucose ⇌ proton + Monoglucosyl-1,2 dianteisoheptadecanoylglycerol + UDP | cytosol | - | - | -
anteisoheptadecanoyl-UDP-glucosyltransferase (diglucosyl) | Monoglucosyl-1,2 dianteisoheptadecanoylglycerol + UDPglucose ⇌ Diglucosyl-1,2 dianteisoheptadecanoylglycerol + proton + UDP | cytosol | - | - | -
anteisoheptadecanoyl-Diacylglycerol kinase | 1,2-Dianteisoheptadecanoyl-sn-glycerol + ATP → ADP + proton + 1,2-dianteisoheptadecanoyl-sn-glycerol 3-phosphate (14-methyl-hexadecanoyl, anteiso-C17) | cytosol | 2.7.1.107 | WP_000833756.1 or WP_000744287.1 or GBS90503_RS05805 | -
isotetradecanoyl-glycerol-3-phosphate O-acyltransferase | Glycerol 3-phosphate + proton + fa1coa,Iso-C14:0 CoA Isotetradecanoyl-CoA → 1-isotetradecanoyl-sn-glycerol 3-phosphate (12-methyl-tridecanoyl, iso-C14) + Coenzyme A | cytosol | 2.3.1.15 | WP_001884057.1 or (GBS90503_RS04535 and GBS90503_RS08500) | -
isotetradecanoyl-1-acylglycerol-3-phosphate O-acyltransferase | 1-isotetradecanoyl-sn-glycerol 3-phosphate (12-methyl-tridecanoyl, iso-C14) + fa1coa,Iso-C14:0 CoA Isotetradecanoyl-CoA → Coenzyme A + proton + 1,2-diisotetradecanoyl-sn-glycerol 3-phosphate (12-methyl-tridecanoyl, iso-C14) | cytosol | 2.3.1.51 | GBS90503_RS10790 or WP_000500212.1 | -
isotetradecanoyl-phosphatidate cytidylyltransferase | CTP + proton + 1,2-diisotetradecanoyl-sn-glycerol 3-phosphate (12-methyl-tridecanoyl, iso-C14) → CDP-1,2-diisotetradecanoylglycerol (12-methyl-tridecanoyl, iso-C14) + Diphosphate | cytosol | 2.7.7.41 | QOR44_RS09075 [WP_000664686.1] or GBS90503_RS04660 | -
isotetradecanoyl-CDPdiacylglycerolsn-glycerol-3-phosphate 3-phosphatidyltransferase | CDP-1,2-diisotetradecanoylglycerol (12-methyl-tridecanoyl, iso-C14) + Glycerol 3-phosphate → CMP + proton + Phosphatidylglycerophosphate (12-methyltridecanoyl, iso-C14) | cytosol | 2.7.8.5 | WP_000239227.1 or GBS90503_RS03290 | -
isotetradecanoyl-Phosphatidylglycerophosphate phosphohydrolase | Water + Phosphatidylglycerophosphate (12-methyltridecanoyl, iso-C14) → Phosphatidylglycerol (12-methyltridecanoyl, iso-C14) + hydrogenphosphate | cytosol | 3.1.3.27 | GBS90503_RS08015 | -
isopentadecanoyl-glycerol-3-phosphate O-acyltransferase | Glycerol 3-phosphate + proton + fa3coa,Iso-C15:0 CoA Isopentadecanoyl-CoA → 1-isopentadecanoyl-sn-glycerol 3-phosphate (13-methyl-tetradecanoyl, iso-C15) + Coenzyme A | cytosol | 2.3.1.15 | WP_001884057.1 or (GBS90503_RS08500 and GBS90503_RS04535) | -
isopentadecanoyl-1-acylglycerol-3-phosphate O-acyltransferase | 1-isopentadecanoyl-sn-glycerol 3-phosphate (13-methyl-tetradecanoyl, iso-C15) + fa3coa,Iso-C15:0 CoA Isopentadecanoyl-CoA → Coenzyme A + proton + 1,2-diisopentadecanoyl-sn-glycerol 3-phosphate (13-methyl-tetradecanoyl, iso-C15) | cytosol | 2.3.1.51 | GBS90503_RS10790 or WP_000500212.1 | -
isopentadecanoyl-phosphatidate cytidylyltransferase | CTP + proton + 1,2-diisopentadecanoyl-sn-glycerol 3-phosphate (13-methyl-tetradecanoyl, iso-C15) → CDP-1,2-diisopentadecanoylglycerol (13-methyl-tetradecanoyl, iso-C15) + Diphosphate | cytosol | 2.7.7.41 | QOR44_RS09075 [WP_000664686.1] or GBS90503_RS04660 | -
isopentadecanoyl-CDPdiacylglycerolsn-glycerol-3-phosphate 3-phosphatidyltransferase | CDP-1,2-diisopentadecanoylglycerol (13-methyl-tetradecanoyl, iso-C15) + Glycerol 3-phosphate → CMP + proton + Phosphatidylglycerophosphate (13-methyltetradecanoyl, iso-C15) | cytosol | 2.7.8.5 | WP_000239227.1 or GBS90503_RS03290 | -
isopentadecanoyl-Phosphatidylglycerophosphate phosphohydrolase | Water + Phosphatidylglycerophosphate (13-methyltetradecanoyl, iso-C15) → Phosphatidylglycerol (13-methyltetradecanoyl, iso-C15) + hydrogenphosphate | cytosol | 3.1.3.27 | GBS90503_RS08015 | -
isohexadecanoyl-glycerol-3-phosphate O-acyltransferase | Glycerol 3-phosphate + proton + fa6coa,Iso-C16:0 CoA Isohexadecanoyl-CoA → 1-isohexadecanoyl-sn-glycerol 3-phosphate (14-methyl-pentadecanoyl, iso-C16) + Coenzyme A | cytosol | 2.3.1.15 | WP_001884057.1 or (GBS90503_RS08500 and GBS90503_RS04535) | -
isohexadecanoyl-1-acylglycerol-3-phosphate O-acyltransferase | 1-isohexadecanoyl-sn-glycerol 3-phosphate (14-methyl-pentadecanoyl, iso-C16) + fa6coa,Iso-C16:0 CoA Isohexadecanoyl-CoA → Coenzyme A + proton + 1,2-diisohexadecanoyl-sn-glycerol 3-phosphate (14-methyl-pentadecanoyl, iso-C16) | cytosol | 2.3.1.51 | WP_000500212.1 or GBS90503_RS10790 | -
isohexadecanoyl-phosphatidate cytidylyltransferase | CTP + proton + 1,2-diisohexadecanoyl-sn-glycerol 3-phosphate (14-methyl-pentadecanoyl, iso-C16) → CDP-1,2-diisohexadecanoylglycerol (14-methyl-pentadecanoyl, iso-C16) + Diphosphate | cytosol | 2.7.7.41 | QOR44_RS09075 [WP_000664686.1] or GBS90503_RS04660 | -
isohexadecanoyl-CDPdiacylglycerolsn-glycerol-3-phosphate 3-phosphatidyltransferase | CDP-1,2-diisohexadecanoylglycerol (14-methyl-pentadecanoyl, iso-C16) + Glycerol 3-phosphate → CMP + proton + Phosphatidylglycerophosphate (14-methylpentadecanoyl, iso-C16) | cytosol | 2.7.8.5 | GBS90503_RS03290 or WP_000239227.1 | -
isohexadecanoyl-Phosphatidylglycerophosphate phosphohydrolase | Water + Phosphatidylglycerophosphate (14-methylpentadecanoyl, iso-C16) → Phosphatidylglycerol (14-methylpentadecanoyl, iso-C16) + hydrogenphosphate | cytosol | 3.1.3.27 | GBS90503_RS08015 | -
isoheptadecanoyl-glycerol-3-phosphate O-acyltransferase | Glycerol 3-phosphate + fa11coa, Iso-C17:0 CoA Isoheptadecanoyl-CoA → 1-isoheptadecanoyl-sn-glycerol 3-phosphate (15-methyl-hexadecanoyl, iso-C17) + Coenzyme A | cytosol | 2.3.1.15 | WP_001884057.1 or (GBS90503_RS08500 and GBS90503_RS04535) | -
isoheptadecanoyl-1-acylglycerol-3-phosphate O-acyltransferase | 1-isoheptadecanoyl-sn-glycerol 3-phosphate (15-methyl-hexadecanoyl, iso-C17) + fa11coa, Iso-C17:0 CoA Isoheptadecanoyl-CoA → Coenzyme A + 1,2-diisoheptadecanoyl-sn-glycerol 3-phosphate (15-methyl-hexadecanoyl, iso-C17) | cytosol | 2.3.1.51 | WP_000500212.1 or GBS90503_RS10790 | -
isoheptadecanoyl-phosphatidate cytidylyltransferase | CTP + proton + 1,2-diisoheptadecanoyl-sn-glycerol 3-phosphate (15-methyl-hexadecanoyl, iso-C17) → CDP-1,2-diisoheptadecanoylglycerol (15-methyl-hexadecanoyl, iso-C17) + Diphosphate | cytosol | 2.7.7.41 | QOR44_RS09075 [WP_000664686.1] or GBS90503_RS04660 | -
isoheptadecanoyl-CDPdiacylglycerolsn-glycerol-3-phosphate 3-phosphatidyltransferase | CDP-1,2-diisoheptadecanoylglycerol (15-methyl-hexadecanoyl, iso-C17) + Glycerol 3-phosphate → CMP + proton + Phosphatidylglycerophosphate (15-methyl-hexadecanoyl, iso-C17) | cytosol | 2.7.8.5 | GBS90503_RS03290 or WP_000239227.1 | -
isoheptadecanoyl-Phosphatidylglycerophosphate phosphohydrolase | Water + Phosphatidylglycerophosphate (15-methyl-hexadecanoyl, iso-C17) → Phosphatidylglycerol (15-methyl-hexadecanoyl, iso-C17) + hydrogenphosphate | cytosol | 3.1.3.27 | GBS90503_RS08015 | -
isoheptadecanoyl-CDPdiacylglycerol-serine O-phosphatidyltransferase | CDP-1,2-diisoheptadecanoylglycerol (15-methyl-hexadecanoyl, iso-C17) + L-serine → CMP + proton + Phosphatidylserine (15-methyl-hexadecanoyl, iso-C17) | cytosol | 2.7.8.8 | - | -
isoheptadecanoyl-phosphatidylserine decarboxylase | proton + Phosphatidylserine (15-methyl-hexadecanoyl, iso-C17) → Carbon dioxide + Phosphatidylethanolamine (15-methyl-hexadecanoyl, iso-C17) | cytosol | 4.1.1.65 | - | -
isoheptadecanoyl-phosphatidic acid phosphatase | Water + 1,2-diisoheptadecanoyl-sn-glycerol 3-phosphate (15-methyl-hexadecanoyl, iso-C17) → 1,2-Diisoheptadecanoyl-sn-glycerol + hydrogenphosphate | cytosol | 3.1.3.4 | - | -
isoheptadecanoyl-Diacylglycerol kinase | 1,2-Diisoheptadecanoyl-sn-glycerol + ATP → ADP + proton + 1,2-diisoheptadecanoyl-sn-glycerol 3-phosphate (15-methyl-hexadecanoyl, iso-C17) | cytosol | 2.7.1.107 | WP_000833756.1 or WP_000744287.1 or GBS90503_RS05805 | -
glycerol-3-phosphate cytidylyltransferase | CTP + Glycerol 3-phosphate + proton → CDPglycerol + Diphosphate | cytosol | 2.7.7.39 | - | -
Glycerol-3-Phosphate Dehydrogenase (NAD) | Glycerol 3-phosphate + Nicotinamide adenine dinucleotide ⇌ Dihydroxyacetone phosphate + proton + Nicotinamide adenine dinucleotide - reduced | cytosol | 1.1.1.94 | GBS90503_RS04130 or GBS90503_RS04130 | -
Alkaline Phosphatase | Dihydroxyacetone phosphate + Water → glycerone + hydrogenphosphate | cytosol | 3.1.3.1 | WP_000721260.1 | -
glycerol-3-phosphate dehydrogenase (NADP) | Glycerol 3-phosphate + Nicotinamide adenine dinucleotide phosphate → Dihydroxyacetone phosphate + proton + Nicotinamide adenine dinucleotide phosphate - reduced | cytosol | 1.1.1.94 | GBS90503_RS04130 or GBS90503_RS04130 | -
glycerol-3-phosphate dehydrogenase (ubiquinone-8) | Glycerol 3-phosphate + Ubiquinone-8 → Dihydroxyacetone phosphate + Ubiquinol-8 | cytosol | 1.1.99.5 | WP_000166110.1 | -
glycerol 3 phosphate dehydrogenase FAD | Flavin adenine dinucleotide oxidized + Glycerol 3-phosphate → Dihydroxyacetone phosphate + Flavin adenine dinucleotide reduced | cytosol | 1.1.5.3 | WP_000166110.1 | -
glycerol 3 phosphate oxidase | Glycerol 3-phosphate + O2 → Dihydroxyacetone phosphate + Hydrogen peroxide | cytosol | 1.1.3.21 | GBS90503_RS02610 or WP_001884750.1 | -
apolipoprotein N acyl transferase | Acetyl-CoA + Water + 2,3,4,5-Tetrahydrodipicolinate ⇌ N Acetyl L 2 amino 6 oxopimelate + Coenzyme A | cytosol | 2.3.1.- | 1266066.3.1066.peg | -
CTP:D-fructose-6-phosphate 1-phosphotransferase | CTP + D-Fructose 6-phosphate ⇌ CDP + D-Fructose 1,6-bisphosphate + proton | cytosol | - | GBS90503_RS03715 | -
diacylglycerol kinase (n-C12:0) | 1,2-Diacyl-sn-glycerol (didodecanoyl, n-C12:0) + ATP → ADP + proton + 1,2-didodecanoyl-sn-glycerol 3-phosphate | cytosol | 2.7.1.107 | GBS90503_RS05805 or WP_000744287.1 or WP_000833756.1 | -
diacylglycerol kinase (n-C14:0) | 1,2-Diacyl-sn-glycerol (ditetradecanoyl, n-C14:0) + ATP → ADP + proton + 1,2-ditetradecanoyl-sn-glycerol 3-phosphate | cytosol | 2.7.1.107 | GBS90503_RS05805 or WP_000833756.1 or WP_000744287.1 | -
diacylglycerol kinase (n-C14:1) | 1,2-Diacyl-sn-glycerol (ditetradec-7-enoyl, n-C14:1) + ATP → ADP + proton + 1,2-ditetradec-7-enoyl-sn-glycerol 3-phosphate | cytosol | 2.7.1.107 | WP_000744287.1 or WP_000833756.1 or GBS90503_RS05805 | -
diacylglycerol kinase (n-C16:0) | 1,2-Diacyl-sn-glycerol (dihexadecanoyl, n-C16:0) + ATP → ADP + proton + 1,2-dihexadecanoyl-sn-glycerol 3-phosphate | cytosol | 2.7.1.107 | GBS90503_RS05805 or WP_000833756.1 or WP_000744287.1 | -
diacylglycerol kinase (n-C16:1) | 1,2-Diacyl-sn-glycerol (dihexadec-9-enoyl, n-C16:1) + ATP → ADP + proton + 1,2-dihexadec-9-enoyl-sn-glycerol 3-phosphate | cytosol | 2.7.1.107 | GBS90503_RS05805 or WP_000744287.1 or WP_000833756.1 | -
diacylglycerol kinase (n-C18:1) | 1,2-Diacyl-sn-glycerol (dioctadec-11-enoyl, n-C18:1) + ATP → ADP + proton + 1,2-dioctadec-11-enoyl-sn-glycerol 3-phosphate | cytosol | 2.7.1.107 | GBS90503_RS05805 or WP_000833756.1 or WP_000744287.1 | -
Ethanolamine-Phosphate Cytidylyltransferase | (2-Aminoethyl)phosphonate + CTP + proton → CMP-2-aminoethylphosphonate + Diphosphate | cytosol | 2.7.7.14 | GBS90503_RS09795 | -
Glycerophosphodiester Phosphodiesterase (Glycerophosphocholine) | sn-Glycero-3-phosphocholine + Water → Choline + Glycerol 3-phosphate + proton | cytosol | 3.1.4.2, 3.1.4.46 | GBS90503_RS08705 or WP_000942634.1 | -
Choline dehydrogenase (NADP) | Choline + Nicotinamide adenine dinucleotide phosphate ⇌ betaine aldehyde + proton + Nicotinamide adenine dinucleotide phosphate - reduced | cytosol | - | GBS90503_RS08355 or GBS90503_RS08350 or GBS90503_RS03875 or WP_001200712.1 | -
Choline Kinase | ATP + Choline → ADP + choline phosphate(1-) + proton | cytosol | 2.7.1.32 | GBS90503_RS04455 or WP_000659715.1 | -
Glycerophosphodiester phosphodiesterase (Glycerophosphoethanolamine) | sn-Glycero-3-phosphoethanolamine + Water → Ethanolamine + Glycerol 3-phosphate + proton | cytosol | 3.1.4.46 | WP_000942634.1 or GBS90503_RS08705 | -
Glycerophosphodiester phosphodiesterase (Glycerophosphoglycerol) | Glycerophosphoglycerol + Water → Glycerol 3-phosphate + Glycerol + proton | cytosol | 3.1.4.46 | GBS90503_RS08705 or WP_000942634.1 | -
anteisopentadecanoyl-Diacylglycerol kinase | 1,2-Dianteisopentadecanoyl-sn-glycerol + ATP → ADP + proton + 1,2-dianteisopentadecanoyl-sn-glycerol 3-phosphate (12-methyl-tetradecanoyl, anteiso-C15) | cytosol | 2.7.1.107 | GBS90503_RS05805 or WP_000833756.1 or WP_000744287.1 | -
isohexadecanoyl-Diacylglycerol kinase | 1,2-Diisohexadecanoyl-sn-glycerol + ATP → ADP + proton + 1,2-diisohexadecanoyl-sn-glycerol 3-phosphate (14-methyl-pentadecanoyl, iso-C16) | cytosol | 2.7.1.107 | WP_000744287.1 or WP_000833756.1 or GBS90503_RS05805 | -
isopentadecanoyl-Diacylglycerol kinase | 1,2-Diisopentadecanoyl-sn-glycerol + ATP → ADP + proton + 1,2-diisopentadecanoyl-sn-glycerol 3-phosphate (13-methyl-tetradecanoyl, iso-C15) | cytosol | 2.7.1.107 | GBS90503_RS05805 or WP_000744287.1 or WP_000833756.1 | -
isotetradecanoyl-Diacylglycerol kinase | 1,2-Diisotetradecanoyl-sn-glycerol + ATP → ADP + proton + 1,2-diisotetradecanoyl-sn-glycerol 3-phosphate (12-methyl-tridecanoyl, iso-C14) | cytosol | 2.7.1.107 | GBS90503_RS05805 or WP_000744287.1 or WP_000833756.1 | -
Lysolecithin 2,3-acylmutase | 2-Acyl-Sn-Glycero-3-Phosphocholine ⇌ lysophosphatidylcholine | cytosol | - | WP_000521426.1 or GBS90503_RS07110 | -
CTP:N-methylethanolamine-phosphate cytidylyltransferase | N-methylethanolaminium phosphate(1-) + CTP + proton ⇌ CDP-N-methylethanolamine + Diphosphate | cytosol | - | WP_001865311.1 or GBS90503_RS05980 | -
Phosphoethanolamine Cytidyltransferase | CTP + O-phosphonatoethanaminium(1-) + proton → CDP-ethanolamine(1-) + Diphosphate | cytosol | 2.7.7.14 | GBS90503_RS09795 | -
Alkyl Acylglycerol Phosphoethanolamine Transferase | 1-alkyl 2-acylglycerol + CDP-ethanolamine(1-) + proton → 1-alkyl 2-acylglycerol 3-phosphoethanolamine + CMP + Water | cytosol | - | GBS90503_RS05205 or WP_000480025.1 | -

Genes: WP_001044785.1, GBS90503_RS04180, WP_000500212.1, GBS90503_RS10790, GBS90503_RS05205, WP_000480025.1, WP_000721260.1, 1266066.3.1066.peg, GBS90503_RS08355, GBS90503_RS08350, GBS90503_RS03875, WP_001200712.1, GBS90503_RS04455, WP_000659715.1, GBS90503_RS03645, GBS90503_RS03715, GBS90503_RS05805, WP_000744287.1, WP_000833756.1, QOR44_RS09075, GBS90503_RS04660, GBS90503_RS09795, WP_001884057.1, GBS90503_RS04535, GBS90503_RS08500, GBS90503_RS04130, WP_000166110.1, GBS90503_RS02610, WP_001884750.1, WP_000210841.1, GBS90503_RS05450, GBS90503_RS08705, WP_000942634.1, WP_000521426.1, GBS90503_RS07110, WP_001865311.1, GBS90503_RS05980, GBS90503_RS08015, WP_000239227.1, GBS90503_RS03290